SRR9220342.asm1 (Gibbons-Lab/2021_microbiome_course_data): Purine and Pyrimidine Biosynthesis
Organism: an organism or community that the file does not name
31 reactions and 35 genes.
The model file names no subsystems; reactions are grouped by the subsystem or pathway that their identifiers have in BiGG, VMH, KEGG or MetaCyc, so a group may be only a fragment of its pathway.

reaction | equation | compartment | EC | gene rule | PMID
Phosphoribosylaminoimidazole carboxylase (mutase rxn) | 5-amino-1-(5-phospho-D-ribosyl)imidazole-4-carboxylate <-> 5-phosphoribosyl-5-carboxyaminoimidazole | cytosol | 5.4.99.18 | k141_55_33 | -
Aminoimidazole riboside kinase | Aminoimidazole-riboside + ATP -> ADP + 5-amino-1-(5-phospho-D-ribosyl)imidazole + 3 H+ | cytosol | - | k141_21_8 | -
Phosphoribosylaminoimidazole carboxylase | 5-amino-1-(5-phospho-D-ribosyl)imidazole + ATP + Bicarbonate -> 5-phosphoribosyl-5-carboxyaminoimidazole + ADP + H+ + Phosphate | cytosol | 6.3.4.18 | k141_55_32 | -
Aspartate carbamoyltransferase | L-Aspartate + Carbamoyl phosphate -> N-Carbamoyl-L-aspartate + H+ + Phosphate | cytosol | 2.1.3.2 | k141_52_115 or k141_77_149 or (k141_52_114 and k141_52_115) | -
Dihydroorotase | (S)-Dihydroorotate + H2O <-> N-Carbamoyl-L-aspartate + H+ | cytosol | 3.5.2.3 | k141_207_100 or k141_52_115 or k141_55_22 or k141_77_38 | -
CTP synthase (glutamine) | ATP + L-Glutamine + H2O + UTP -> ADP + CTP + L-Glutamate + 2 H+ + Phosphate | cytosol | 6.3.4.2 | k141_143_85 | -
Dihydoorotic acid dehydrogenase (quinone8) | (S)-Dihydroorotate + Ubiquinone-8 -> Orotate + Ubiquinol-8 | cytosol | - | k141_110_53 | -
Orotate phosphoribosyltransferase | Orotidine 5'-phosphate + Diphosphate <-> Orotate + 5-Phospho-alpha-D-ribose 1-diphosphate | cytosol | 2.4.2.10 | k141_117_108 | -
Glutamine phosphoribosyldiphosphate amidotransferase | L-Glutamine + H2O + 5-Phospho-alpha-D-ribose 1-diphosphate -> L-Glutamate + Diphosphate + 5-Phospho-beta-D-ribosylamine | cytosol | 2.4.2.14 | k141_10_67 | -
Phosphoribosylglycinamide synthase | ATP + Glycine + 5-Phospho-beta-D-ribosylamine <-> ADP + N1-(5-Phospho-D-ribosyl)glycinamide + H+ + Phosphate | cytosol | 6.3.4.13 | k141_154_2 | -
Phosphoribosylglycinamide formyltransferase | 10-Formyltetrahydrofolate + N1-(5-Phospho-D-ribosyl)glycinamide <-> N2-Formyl-N1-(5-phospho-D-ribosyl)glycinamide + H+ + 5,6,7,8-Tetrahydrofolate | cytosol | 2.1.2.2 | k141_154_2 or k141_187_114 or k141_65_10 | -
Phosphoribosylformylglycinamidine synthase | ATP + N2-Formyl-N1-(5-phospho-D-ribosyl)glycinamide + L-Glutamine + H2O -> ADP + 2-(Formamido)-N1-(5-phospho-D-ribosyl)acetamidine + L-Glutamate + 2 H+ + Phosphate | cytosol | 6.3.5.3 | k141_198_54 | -
Phosphoribosylaminoimidazole synthase | ATP + 2-(Formamido)-N1-(5-phospho-D-ribosyl)acetamidine -> ADP + 5-amino-1-(5-phospho-D-ribosyl)imidazole + H+ + Phosphate | cytosol | 6.3.3.1 | k141_154_2 or k141_65_11 | -
Phosphoribosylaminoimidazolecarboxamide formyltransferase | 10-Formyltetrahydrofolate + 5-Amino-1-(5-Phospho-D-ribosyl)imidazole-4-carboxamide <-> 5-Formamido-1-(5-phospho-D-ribosyl)imidazole-4-carboxamide + 5,6,7,8-Tetrahydrofolate | cytosol | 2.1.2.3 | k141_154_1 | -
IMP cyclohydrolase | H2O + IMP <-> 5-Formamido-1-(5-phospho-D-ribosyl)imidazole-4-carboxamide | cytosol | 2.1.2.3, 3.5.4.10 | k141_154_1 | -
GAR transformylase-T | ATP + Formate + N1-(5-Phospho-D-ribosyl)glycinamide -> ADP + N2-Formyl-N1-(5-phospho-D-ribosyl)glycinamide + H+ + Phosphate | cytosol | 2.1.2.- | k141_187_114 or k141_65_10 | -
Dihydroorotic acid (menaquinone-8) | (S)-Dihydroorotate + Menaquinone 8 -> Menaquinol 8 + Orotate | cytosol | - | k141_110_53 | -
Dihydoorotic acid dehydrogenase  irreversible | (S)-Dihydroorotate + O2 -> Hydrogen peroxide + Orotate | cytosol | 1.3.99.11 | k141_110_53 or k141_243_108 | -
Orotidine-5'-phosphate decarboxylase | H+ + Orotidine 5'-phosphate -> CO2 + UMP | cytosol | 4.1.1.23 | k141_117_108 or k141_31_32 | -
Phosphoribosylaminoimidazolesuccinocarboxamide synthase | 5-amino-1-(5-phospho-D-ribosyl)imidazole-4-carboxylate + L-Aspartate + ATP -> (S)-2-[5-Amino-1-(5-phospho-D-ribosyl)imidazole-4-carboxamido]succinate + ADP + H+ + Phosphate | cytosol | 6.3.2.6 | k141_65_36 | -
Adenylosuccinate lyase | (S)-2-[5-Amino-1-(5-phospho-D-ribosyl)imidazole-4-carboxamido]succinate <-> 5-Amino-1-(5-Phospho-D-ribosyl)imidazole-4-carboxamide + Fumarate | cytosol | 4.3.2.2 | k141_207_8 | -
Adenylsuccinate lyase | N6-(1,2-Dicarboxyethyl)-AMP <-> AMP + Fumarate | cytosol | 4.3.2.2 | k141_207_8 | -
Fumarate dependent DHORD | (S)-Dihydroorotate + Fumarate -> Orotate + Succinate | cytosol | 1.3.98.1 | k141_110_53 | -
Pseudouridine kinase | ATP + Pseudouridine -> ADP + H+ + Pseudouridine 5 phosphate | cytosol | - | k141_243_88 | -
YUMP synthetase | Alpha-D-Ribose 5-phosphate + Uracil <-> H2O + Pseudouridine 5 phosphate | cytosol | - | k141_162_94 or k141_243_89 or k141_77_174 or (k141_15_2 and k141_243_70 and k141_31_16) | -
Adenylosuccinate synthase | L-Aspartate + GTP + IMP -> N6-(1,2-Dicarboxyethyl)-AMP + GDP + 2 H+ + Phosphate | cytosol | 6.3.4.4 | k141_52_41 | -
Guanylate kinase  GMPdATP | DATP + GMP <-> DADP + GDP | cytosol | 2.7.4.8 | k141_117_114 | -
GMP reductase | GMP + 2 H+ + NADPH -> IMP + NADP+ + Ammonium | cytosol | 1.7.1.7 | k141_77_220 | -
IMP dehydrogenase | H2O + IMP + NAD+ -> H+ + NADH + Xanthosine 5'-phosphate | cytosol | 1.1.1.205 | k141_198_2 | -
GMP synthase | ATP + Ammonium + Xanthosine 5'-phosphate -> AMP + GMP + 2 H+ + Diphosphate | cytosol | 6.3.5.2 | k141_198_1 | -
GMP synthase | ATP + L-Glutamine + H2O + Xanthosine 5'-phosphate -> AMP + L-Glutamate + GMP + 2 H+ + Diphosphate | cytosol | 6.3.5.2 | k141_198_1 | -